# Cardiolipin Biosynthesis CL(a-15:0/16:0/i-16:0/23:0) (SMP0314802)

Organism: Mus musculus
Category: Metabolite Pathway / Metabolic

## Description
Cardiolipin (CL) is an important component of the inner mitochondrial membrane where it constitutes about 20% of the total lipid composition. It is essential for the optimal function of numerous enzymes that are involved in mitochondrial energy metabolism (Wikipedia). Cardiolipin biosynthesis occurs mainly in the mitochondria, but there also exists an alternative synthesis route for CDP-diacylglycerol that takes place in the endoplasmic reticulum. This second route may supplement this pathway. All membrane-localized enzymes are coloured dark green in the image. First, dihydroxyacetone phosphate (or glycerone phosphate) from glycolysis is used by the cytosolic enzyme glycerol-3-phosphate dehydrogenase [NAD(+)] to synthesize sn-glycerol 3-phosphate. Second, the mitochondrial outer membrane enzyme glycerol-3-phosphate acyltransferase esterifies an acyl-group to the sn-1 position of sn-glycerol 3-phosphate to form 1-acyl-sn-glycerol 3-phosphate (lysophosphatidic acid or LPA). Third, the enzyme 1-acyl-sn-glycerol-3-phosphate acyltransferase converts LPA into phosphatidic acid (PA or 1,2-diacyl-sn-glycerol 3-phosphate) by esterifying an acyl-group to the sn-2 position of the glycerol backbone. PA is then transferred to the inner mitochondrial membrane to continue cardiolipin synthesis. Fourth, magnesium-dependent phosphatidate cytidylyltransferase catalyzes the conversion of PA into CDP-diacylglycerol. Fifth, CDP-diacylglycerol--glycerol-3-phosphate 3-phosphatidyltransferase synthesizes phosphatidylglycerophosphate (PGP). Sixth, phosphatidylglycerophosphatase and protein-tyrosine phosphatase dephosphorylates PGP to form phosphatidylglycerol (PG). Last, cardiolipin synthase catalyzes the synthesis of cardiolipin by transferring a phosphatidyl group from a second CDP-diacylglycerol to PG. It requires a divalent metal cation cofactor.

## References
PMID 3027100, PMID 3755721, PMID 3015943, PMID 1721057, PMID 16682971, PMID 16141072